AGORA2 Streptococcus mutans 4SM1: Vitamin B12 metabolism
Organism: Streptococcus mutans 4SM1
11 reactions and 1 gene.

reaction | equation | compartment | EC | gene rule | PMID
adenosylcobyric acid synthase (glutamine-hydrolysing) | Adenosyl cobyrinate diamide + 4 ATP + 4 L-glutamine + 4 H2O -> adenosyl-cobyric acid + 4 ADP + 4 L-glutamate + 4 H+ + 4 phosphate | cytosol | 6.3.5.10 | 857150.3.857.peg | -
Cobinamide adenyltransferase | ATP + Cobinamide + H+ <-> Adenosyl cobinamide + triphosphate(5-) | cytosol | 2.5.1.17 | - | -
Adenosyl cobinamide kinase (GTP) | Adenosyl cobinamide + GTP -> Adenosyl cobinamide phosphate + GDP + H+ | cytosol | 2.7.1.156 | - | -
Adenosyl cobinamide phosphate guanyltransferase | Adenosyl cobinamide phosphate + GTP + H+ -> Adenosine-GDP-cobinamide + Diphosphate | cytosol | 2.7.1.156 | - | -
Adenosylcobalamin 5-phosphate synthase | Adenosine-GDP-cobinamide + N1-(alpha-D-ribosyl)-5,6-dimethylbenzimidazole -> Adenosylcobalamin + GMP + H+ | cytosol | 3.1.3.73 | - | -
Oxygen Independent coproporphyrinogen-III oxidase | 2 S-Adenosyl-L-methionine + Coproporphyrinogen III -> 2 CO2 + 2 5-Deoxyadenosine + 2 L-methionine + Protoporphyrinogen IX | cytosol | 1.3.99.22 | - | -
protoporphyrinogen oxidase (anaerobic) | 3 Fumarate + Protoporphyrinogen IX -> Protoporphyrin + 3 Succinate | cytosol | 1.3.3.4 | - | -
alpha-ribazole 5-phosphate phosphatase | N1-(5-Phospho-alpha-D-ribosyl)-5,6-dimethylbenzimidazole + H2O -> phosphate + N1-(alpha-D-ribosyl)-5,6-dimethylbenzimidazole | cytosol | 3.1.3.- | - | -
uroporphyrinogen methyltransferase | 2 S-Adenosyl-L-methionine + Uroporphyrinogen III -> 2 S-Adenosyl-L-homocysteine + dihydrosirohydrochlorin + H+ | cytosol | 2.1.1.107 | - | -
sirohydrochlorin dehydrogenase (NAD) | dihydrosirohydrochlorin + NAD+ -> H+ + NADH + sirohydrochlorin | cytosol | 1.3.1.76, 2.1.1.107 | - | -
sirohydrochlorin ferrochelatase | Fe2+ + sirohydrochlorin -> 3 H+ + Siroheme | cytosol | 2.1.1.107, 1.3.1.76, 4.99.1.4 | - | -